Starch and sucrose metabolism in Citrobacter sp KTE30
Subsystem of AGORA2 Citrobacter sp KTE30, a genome-scale metabolic model of Citrobacter sp KTE30, version 2.01. It holds 23 reactions and 15 genes.

reaction | equation | compartment | EC | gene rule | PMID
Amylomaltase (maltotriose) | Maltose + maltotriose => D-glucose + Maltotetraose | cytosol | 2.4.1.25 | WC1_RS02835 | -
beta-glucosidase (methyl-alpha-D-glucoside) | H2O + alpha-Methyl-D-glucoside <=> D-glucose + methanol | cytosol | 3.2.1.21 | WC1_RS01605 | -
beta-glucosidase | H2O + beta-Methylglucoside <=> D-glucose + methanol | cytosol | 3.2.1.21 | WC1_RS01605 | -
Maltose phosphorylase | Maltose + phosphate <=> beta D-Glucose 1-phosphate + D-glucose | cytosol | 2.4.1.8 | WC1_RS12020 and WC1_RS12020 | -
alpha,alpha-Trehalose:orthophosphate beta-D-glucosyltransferase | phosphate + Trehalose <=> beta D-Glucose 1-phosphate + D-glucose | cytosol | 2.4.1.64 | WC1_RS12020 and WC1_RS12020 | -
Amylomaltase (maltotetraose) | Maltose + Maltotetraose => D-glucose + maltopentaose | cytosol | 2.4.1.25 | WC1_RS02835 | -
Amylomaltase (maltopentaose) | Maltose + maltopentaose => D-glucose + Maltohexaose | cytosol | 2.4.1.25 | WC1_RS02835 | -
Amylomaltase (maltohexaose) | Maltose + Maltohexaose => D-glucose + maltoheptaose | cytosol | 2.4.1.25 | WC1_RS02835 | -
Maltodextrin phosphorylase (maltoheptaose) | maltoheptaose + phosphate <=> D-Glucose 1-phosphate + Maltohexaose | cytosol | 2.4.1.1 | WC1_RS02830 | -
Maltodextrin phosphorylase (maltopentaose) | maltopentaose + phosphate <=> D-Glucose 1-phosphate + Maltotetraose | cytosol | 2.4.1.1 | WC1_RS02830 | -
Maltodextrin phosphorylase (maltohexaose) | Maltohexaose + phosphate <=> D-Glucose 1-phosphate + maltopentaose | cytosol | 2.4.1.1 | WC1_RS02830 | -
1,4-beta-D-Glucan glucohydrolase | cellobiose + H2O => 2 D-glucose | cytosol | 3.2.1.21 | WC1_RS01605 | -
beta-fructofuranosidase | H2O + Sucrose 6-phosphate => D-Fructose + D-Glucose 6-phosphate | cytosol | 3.2.1.26 | WC1_RS11500 | -
alpha,alpha-trehalose-phosphate synthase (UDP-forming) | D-Glucose 6-phosphate + UDPglucose => H+ + alpha,alpha-Trehalose 6-phosphate + UDP | cytosol | 2.4.1.15 | WC1_RS10300 | -
trehalose-6-phosphate hydrolase | H2O + alpha,alpha-Trehalose 6-phosphate => D-Glucose 6-phosphate + D-glucose | cytosol | 3.2.1.93 | WC1_RS21255 | -
trehalose-phosphatase | H2O + alpha,alpha-Trehalose 6-phosphate => phosphate + Trehalose | cytosol | 3.1.3.12 | WC1_RS10295 | -
Alpha, Alpha-Trehalase | H2O + Trehalose => 2 D-glucose | cytosol | 3.2.1.28 | WC1_RS11415 or WC1_RS02490 | -
glycogen synthase (ADPGlc) | ADP alpha-D-glucoside(2-) => ADP + Glycogen + H+ | cytosol | 2.4.1.21 | WC1_RS02795 | -
glycogen phosphorylase | Glycogen + phosphate => D-Glucose 1-phosphate | cytosol | - | WC1_RS02830 or WC1_RS02800 | -
Alpha-Glucosidase | H2O + Maltose => 2 D-glucose | cytosol | 3.2.1.20 | WC1_RS18550 | -
maltose-6-phosphate hydrolase | H2O + Maltose 6-phosphate => D-Glucose 6-phosphate + D-glucose | cytosol | 3.2.1.122 | - | -
maltose O-acetyltransferase | Acetyl-CoA + Maltose <=> Acetyl-maltose + CoA | cytosol | 2.3.1.79 | WC1_RS18205 | -
UDPglucose Pyrophosphohydrolase | H2O + UDPglucose => D-Glucose 1-phosphate + 2 H+ + UMP | cytosol | 3.6.1.45, 3.6.1.8, 3.6.1.9 | WC1_RS18105 | -

Genes: WC1_RS02835, WC1_RS01605, WC1_RS11500, WC1_RS02830, WC1_RS02800, WC1_RS02795, WC1_RS18550, WC1_RS18205, WC1_RS12020, WC1_RS21255, WC1_RS10295, WC1_RS10300, WC1_RS11415, WC1_RS02490, WC1_RS18105